Biotin metabolism in Blautia nov ERR2230099
Subsystem of AGORA2 Blautia nov ERR2230099, a genome-scale metabolic model of Blautia nov ERR2230099, version 2.01. It holds 4 reactions and 7 genes.

- 8-Amino-7-oxononanoate + S-Adenosyl-L-methionine <-> S-Adenosyl-4-methylthio-2-oxobutanoate + 7,8-Diaminononanoate in the cytosol. adenosylmethionine-8-amino-7-oxononanoate transaminase (EC 2.6.1.62), encoded by ERR2230099.contigs.RAST.CDS.2124.
- ATP + CO2 + 7,8-Diaminononanoate -> ADP + Dethiobiotin + 3 H+ + phosphate in the cytosol. dethiobiotin synthase (EC 6.3.3.3), encoded by ERR2230099.contigs.RAST.CDS.2123.
- S-Adenosyl-L-methionine + Dethiobiotin + Sulfur -> Biotin + 5-Deoxyadenosine + H+ + L-methionine in the cytosol. Biotin synthase (EC 2.8.1.6), encoded by ERR2230099.contigs.RAST.CDS.2122.
- Holocarboxylase (biotin covalent bound to Lys residue of apoC) + ATP + Bicarbonate -> ADP + Carboxybiotin-carboxyl-carrier protein + H+ + phosphate in the cytosol. biotin-carboxyl-carrier-protein:carbon-dioxide ligase (ADP-forming), encoded by ERR2230099.contigs.RAST.CDS.912 and unknown gene and ERR2230099.contigs.RAST.CDS.910 and (ERR2230099.contigs.RAST.CDS.2591 or ERR2230099.contigs.RAST.CDS.2724).